SRR9206077.asm1 (Gibbons-Lab/2021_microbiome_course_data): Threonine and Lysine Metabolism
Organism: an organism or community that the file does not name
15 reactions and 21 genes.
The model file names no subsystems; reactions are grouped by the subsystem or pathway that their identifiers have in BiGG, VMH, KEGG or MetaCyc, so a group may be only a fragment of its pathway.

- L-Aspartate + ATP <=> 4-Phospho-L-aspartate + ADP in the cytosol. Aspartate kinase (EC 2.7.2.4), encoded by k141_136_14 or k141_137_8.
- L-Aspartate 4-semialdehyde + NADP+ + Phosphate <=> 4-Phospho-L-aspartate + H+ + NADPH in the cytosol. Aspartate-semialdehyde dehydrogenase (EC 1.2.1.11), encoded by k141_94_133.
- L-Allo-threonine + NADP+ <=> L-2-Amino-3-oxobutanoate + H+ + NADPH in the cytosol. L-allo-threonine dehydrogenase (EC 1.1.1.381), encoded by k141_8_4.
- L-Homoserine + NADP+ <=> L-Aspartate 4-semialdehyde + H+ + NADPH in the cytosol. Homoserine dehydrogenase (NADPH) (EC 1.1.1.3), encoded by k141_137_8.
- L-Aspartate 4-semialdehyde + Pyruvate => 2,3-Dihydrodipicolinate + 2 H2O + H+ in the cytosol. Dihydrodipicolinate synthase, encoded by k141_43_121.
- 2,3-Dihydrodipicolinate + H+ + NADPH => NADP+ + 2,3,4,5-Tetrahydrodipicolinate in the cytosol. Dihydrodipicolinate reductase (NADPH) (EC 1.3.1.26), encoded by k141_108_67.
- H2O + Succinyl-CoA + 2,3,4,5-Tetrahydrodipicolinate => CoA + N-Succinyl-2-L-amino-6-oxoheptanedioate in the cytosol. Tetrahydrodipicolinate succinylase (EC 2.3.1.117), encoded by k141_56_168 or k141_82_37.
- 2-Oxoglutarate + N-Succinyl-LL-2,6-diaminoheptanedioate <=> L-Glutamate + N-Succinyl-2-L-amino-6-oxoheptanedioate in the cytosol. Succinyldiaminopimelate transaminase (EC 2.6.1.17), encoded by k141_101_109 or k141_110_42 or k141_147_38 or k141_56_63 or k141_95_75.
- H2O + N-Succinyl-LL-2,6-diaminoheptanedioate => LL-2,6-Diaminoheptanedioate + Succinate in the cytosol. Succinyl-diaminopimelate desuccinylase (EC 3.5.1.18), encoded by k141_26_204.
- LL-2,6-Diaminoheptanedioate <=> Meso-2,6-Diaminoheptanedioate in the cytosol. Diaminopimelate epimerase (EC 5.1.1.7), encoded by k141_51_29.
- Meso-2,6-Diaminoheptanedioate + H+ => CO2 + L-Lysine in the cytosol. Diaminopimelate decarboxylase (EC 4.1.1.20), encoded by k141_136_15.
- H+ + L-Lysine => 1,5-Diaminopentane + CO2 in the cytosol. Lysine decarboxylase (EC 4.1.1.18), encoded by k141_50_35.
- L-Allo-threonine => Acetaldehyde + Glycine in the cytosol. L-allo-Threonine Aldolase, encoded by k141_30_97 or k141_35_12.
- H2O + O-Phospho-L-homoserine => Phosphate + L-Threonine in the cytosol. Threonine synthase (EC 4.2.3.1), encoded by k141_137_10.
- L-Threonine => Acetaldehyde + Glycine in the cytosol. Threonine aldolase (EC 4.1.2.48, 4.1.2.5), encoded by k141_30_97 or k141_35_12 or k141_82_7.